Organism: Burkholderia cepacia GG4
Category: Metabolite Pathway / Metabolic
Propagated by homology from SMP0653498

Description:
The metabolism of 1-Acyl-sn-glycero-3-phosphoethanolamine compounds represents a tightly coordinated sequence of biosynthetic and degradative processes that connect lipid metabolism with central carbon pathways such as glycolysis. The pathway typically begins with the formation of glycerol 3-phosphate, generated through the NADPH-dependent reduction of dihydroxyacetone phosphate (DHAP) by glycerol-3-phosphate dehydrogenase, linking the lipid pathway to glycolytic intermediates. This glycerol 3-phosphate then serves as a foundational scaffold for phospholipid biosynthesis. In the first acylation step, glycerol-3-phosphate acyltransferase transfers an acyl group from a corresponding acyl-CoA (such as lauroyl-, myristoyl-, or palmitoyl-CoA) to the sn-1 position, producing a lysophosphatidic acid (LysoPA) species. A second acyl chain, typically unsaturated, is added at the sn-2 position by 1-acylglycerol-3-phosphate O-acyltransferase, forming a fully acylated phosphatidic acid (PA). This PA is then activated by CDP-diglyceride synthetase using cytidine triphosphate (CTP) to yield CDP-diacylglycerol (CDP-DG), a key intermediate in the biosynthesis of phospholipids. Through the action of phosphatidylserine synthase, L-serine is incorporated to form phosphatidylserine (PS), which is subsequently decarboxylated by phosphatidylserine decarboxylase to produce phosphatidylethanolamine (PE). This PE can then undergo N-acylation of its ethanolamine headgroup, catalyzed by phospholipase A1, which transfers an additional acyl group (often saturated) from an acyl-CoA to form 1-Acyl-sn-glycero-3-phosphoethanolamine (N-acyl-PE). At this point, the N-acyl-PE molecule may function as a membrane-associated signaling or structural lipid. However, it can also be routed back into central metabolism. Glycerophosphoryl diester phosphodiesterase hydrolyzes the compound to yield 1-acyl-sn-glycerol 3-phosphate, ethanolamine, and a proton. The liberated ethanolamine is further catabolized by ethanolamine ammonia-lyase, which converts it into acetaldehyde and ammonia. Acetaldehyde is then oxidized by acetaldehyde dehydrogenase in the presence of NAD⁺ and Coenzyme A to form acetyl-CoA, a core metabolic intermediate that feeds directly into the TCA cycle or glycolysis via the acetyl-CoA.

Pathway: 1-Acyl-sn-glycero-3-phosphoglycerol (N-C14:1) metabolism (SMP0695057)